One subsystem of B_wexlerae (DriesClose/Validation-PaRMMoSaHN), a genome-scale metabolic model of an organism or community that the file does not name: 19 reactions and 4 genes.

reaction | equation | compartment | EC | gene rule | PMID
Adenosine ribohydrolase | H2O + Adenosine => Adenine + D-Ribose | cytosol | 3.2.2.1 | KMAKEL_05035 | -
Xanthosine ribohydrolase | H2O + Xanthosine <=> D-Ribose + XAN | cytosol | 3.2.2.1 | KMAKEL_05035 | -
N-D-ribosylpurine ribohydrolase | H2O + Nebularine <=> D-Ribose + Purine | cytosol | 3.2.2.1 | KMAKEL_05035 | -
N-D-ribosylpurine ribohydrolase | H2O + Nebularine <=> Purine + beta-D-Ribofuranose | cytosol | 3.2.2.1 | KMAKEL_05035 | -
Adenosine ribohydrolase | H2O + Adenosine <=> Adenine + beta-D-Ribofuranose | cytosol | 3.2.2.1 | KMAKEL_05035 | -
AMP:diphosphate phospho-D-ribosyltransferase | PRPP + Adenine => PPi + H+ + AMP | cytosol | 2.4.2.7 | KMAKEL_03430 or KMAKEL_17280 | -
Guanosine ribohydrolase | H2O + Guanosine <=> Guanine + beta-D-Ribofuranose | cytosol | 3.2.2.1 | KMAKEL_05035 | -
GMP:diphosphate 5-phospho-alpha-D-ribosyltransferase | PRPP + Guanine => PPi + H+ + GMP | cytosol | 2.4.2.22 | KMAKEL_03430 or KMAKEL_14750 or KMAKEL_17280 | -
Inosine ribohydrolase | H2O + Inosine <=> HYXN + beta-D-Ribofuranose | cytosol | 3.2.2.1 | KMAKEL_05035 | -
IMP:diphosphate phospho-D-ribosyltransferase | PRPP + HYXN => PPi + H+ + IMP | cytosol | 2.4.2.8 | KMAKEL_03430 | -
Xanthosine ribohydrolase | H2O + Xanthosine <=> XAN + beta-D-Ribofuranose | cytosol | 3.2.2.1 | KMAKEL_05035 | -
XMP:pyrophosphate phosphoribosyltransferase | PRPP + XAN => PPi + H+ + XMP | cytosol | 2.4.2.22 | KMAKEL_03430 or KMAKEL_14750 | -
N-Ribosylnicotinamide ribohydrolase | H2O + N-Ribosylnicotinamide => H+ + D-Ribose + Nicotinamide | cytosol | 3.2.2.1 | KMAKEL_05035 | -
Guanosine ribohydrolase | H2O + Guanosine => D-Ribose + Guanine | cytosol | 3.2.2.1 | KMAKEL_05035 | -
Inosine ribohydrolase | H2O + Inosine => D-Ribose + HYXN | cytosol | 3.2.2.1 | KMAKEL_05035 | -
6-thioinosine 5'-monophosphate:diphosphate phospho-D-ribosyltransferase | PRPP + Mercaptopurine <=> PPi + 6-Thioinosine 5'-monophosphate | cytosol | 2.4.2.8 | KMAKEL_03430 | -
6-methylthiopurine 5'-monophosphate ribonucleotide:diphosphate phospho-D-ribosyltransferase | PRPP + 6-Methylmercaptopurine => PPi + 6-Methylthioinosine-5'-monophosphate | cytosol | 2.4.2.8 | KMAKEL_03430 | -
6-thioguanosine monophosphate:diphosphate phospho-D-ribosyltransferase | PRPP + Thioguanine <=> PPi + 6-Thioguanosine monophosphate | cytosol | 2.4.2.8 | KMAKEL_03430 | -
N-ribosylnicotinamide ribohydrolase | H2O + N-Ribosylnicotinamide => H+ + Nicotinamide + beta-D-Ribofuranose | cytosol | 3.2.2.1 | KMAKEL_05035 | -

Subsystem: guanine and guanosine salvage II